A KEGG organism pathway
Organism: Candidatus Tremblaya princeps PCIT (Prokaryotes > Bacteria > Betaproteobacteria > Tremblayella)
Derived from the reference map by orthology, which does not show that the pathway is active here.
Only part of this genome's gene assignments is listed here.

## Reactions
  Sedoheptulose 7-phosphate + D-Glyceraldehyde 3-phosphate <=> D-Erythrose 4-phosphate + D-Fructose 6-phosphate (R08575, EC 2.2.1.2). Catalysed by transaldolase: talB (TPPCIT_148).
  D-Ribose 5-phosphate <=> 5-Phospho-alpha-D-ribose 1-diphosphate. ATP + D-Ribose 5-phosphate <=> AMP + 5-Phospho-alpha-D-ribose 1-diphosphate (R01049, EC 2.7.6.1). Catalysed by ribose-phosphate pyrophosphokinase: prs (TPPCIT_146).

This pathway is Pentose phosphate pathway - Candidatus Tremblaya princeps PCIT.
KEGG pathway tpn00030
Class: Metabolism > Carbohydrate metabolism

## Modules complete in this genome
  PRPP biosynthesis, ribose-5P => PRPP (M00005)
